EMBL GEMs Vibrio mediterranei NBRC 15635: Arginine and proline metabolism
Organism: Vibrio mediterranei NBRC 15635
34 reactions and 31 genes.
The model file names no subsystems; reactions are grouped by the subsystem or pathway that their identifiers have in BiGG, VMH, KEGG or MetaCyc, so a group may be only a fragment of its pathway.

1. Acetylornithine deacetylase, EC 3.5.1.16
   N2-Acetyl-L-ornithine + H2O -> Acetate + Ornithine  (cytosol)
   Genes: WP_062463066.1

2. Ornithine carbamoyltransferase, EC 2.1.3.3
   Carbamoyl phosphate + Ornithine <-> L-Citrulline + H+ + Phosphate  (cytosol)
   Genes: WP_006070300.1 or ygeW [WP_006073548_1] or WP_062462252.1

3. Argininosuccinate synthase, EC 6.3.4.5
   L-Aspartate + ATP + L-Citrulline -> AMP + N(omega)-(L-Arginino)succinate + H+ + Diphosphate  (cytosol)
   Genes: HOP38_RS14950 [WP_006071150_1] or WP_062463057.1

4. Argininosuccinate lyase, EC 4.3.2.1
   N(omega)-(L-Arginino)succinate <-> L-Arginine + Fumarate  (cytosol)
   Genes: WP_062463057.1

5. Arginine decarboxylase, EC 4.1.1.19
   L-Arginine + H+ -> Agmatine + CO2  (cytosol)
   Genes: WP_038226350.1

6. Agmatinase, EC 3.5.3.11
   Agmatine + H2O -> Putrescine + Urea  (cytosol)
   Genes: WP_062455761.1 or WP_081875779.1

7. Putrescine Transaminase, EC 2.6.1.82
   2-Oxoglutarate + Putrescine -> 4-Aminobutanal + L-Glutamate  (cytosol)

8. N-acetylglutamate synthase, EC 2.3.1.1
   Acetyl-CoA + L-Glutamate -> N-Acetyl-L-glutamate + CoA + H+  (cytosol)
   Genes: argA [WP_038222242_1]

9. Acetylglutamate kinase, EC 2.7.2.8
   N-Acetyl-L-glutamate + ATP -> N-Acetyl-L-glutamyl 5-phosphate + ADP  (cytosol)
   Genes: WP_062463060.1

10. N-acetyl-g-glutamyl-phosphate reductase, EC 1.2.1.38
   N-Acetyl-L-glutamate 5-semialdehyde + NADP+ + Phosphate <-> N-Acetyl-L-glutamyl 5-phosphate + H+ + NADPH  (cytosol)
   Genes: argC [WP_062463063_1]

11. Acetylornithine transaminase, EC 2.6.1.11
   N2-Acetyl-L-ornithine + 2-Oxoglutarate <-> N-Acetyl-L-glutamate 5-semialdehyde + L-Glutamate  (cytosol)
   Genes: HOP38_RS14850 [WP_006074821_1] or WP_062455949.1

12. N-acetylornithine deacetylase
   N-Acetyl-L-glutamate 5-semialdehyde + H2O -> Acetate + L-Glutamate 5-semialdehyde  (cytosol)
   Genes: WP_062463066.1

13. L-glutamate 5-semialdehyde dehydratase (spontaneous)
   L-Glutamate 5-semialdehyde -> 1-Pyrroline-5-carboxylate + H+ + H2O  (cytosol)
   Genes: none (spontaneous)

14. 1-pyrroline-5-carboxylate dehydrogenase, EC 1.5.1.12
   1-Pyrroline-5-carboxylate + 2 H2O + NAD+ -> L-Glutamate + H+ + NADH  (cytosol)
   Genes: WP_062462952.1

15. Glutamate 5-kinase, EC 2.7.2.11
   ATP + L-Glutamate -> ADP + L-Glutamate 5-phosphate  (cytosol)
   Genes: proB [WP_082795499_1]

16. Glutamate-5-semialdehyde dehydrogenase, EC 1.2.1.41
   L-Glutamate 5-phosphate + H+ + NADPH -> L-Glutamate 5-semialdehyde + NADP+ + Phosphate  (cytosol)
   Genes: WP_062458088.1

17. Pyrroline-5-carboxylate reductase, EC 1.5.1.2
   1-Pyrroline-5-carboxylate + 2 H+ + NADPH -> NADP+ + L-Proline  (cytosol)
   Genes: proC [WP_062459980_1]

18. Proline dehydrogenase, EC 1.5.99.8
   FAD + L-Proline -> 1-Pyrroline-5-carboxylate + FADH2 + H+  (cytosol)
   Genes: WP_062462952.1

19. L Arginine pyruvate transaminase, EC 2.6.1.84
   L-Arginine + Pyruvate <-> L-Alanine + 2-Oxoarginine  (cytosol)

20. Oxoarginine decarboxylase, EC 4.1.1.75
   H+ + 2-Oxoarginine -> CO2 + 4-Guanidinobutanal  (cytosol)

21. 4 Guanidinobutanoate, EC 1.2.1.54
   H2O + NAD+ + 4-Guanidinobutanal -> 2 H+ + NADH + 4 Guanidinobutanoate  (cytosol)
   Genes: WP_062461180.1

22. 4-Guanidinobutanoate amidinohydrolase, EC 3.5.3.7
   H2O + 4 Guanidinobutanoate -> 4-Aminobutanoate + Urea  (cytosol)
   Genes: WP_081875779.1

23. 4-aminobutyrate transaminase, EC 2.6.1.19
   4-Aminobutanoate + 2-Oxoglutarate -> L-Glutamate + Succinic semialdehyde  (cytosol)
   Genes: WP_062455949.1 or WP_062456064.1

24. Gamma-hydroxybutyrate dehydrogenase (NADH), EC 1.1.1.61
   H+ + NADH + Succinic semialdehyde <-> Gamma-hydroxybutyrate + NAD+  (cytosol)
   Genes: yihU [WP_006069612_1]

25. Succinate-semialdehyde dehydrogenase (NAD), EC 1.2.1.24
   H2O + NAD+ + Succinic semialdehyde -> 2 H+ + NADH + Succinate  (cytosol)
   Genes: HOP38_RS24175 [WP_006070396_1]

26. Succinate-semialdehyde dehydrogenase (NADP), EC 1.2.1.79
   H2O + NADP+ + Succinic semialdehyde -> 2 H+ + NADPH + Succinate  (cytosol)
   Genes: HOP38_RS24175 [WP_006070396_1]

27. Arginine succinyltransferase, EC 2.3.1.109
   L-Arginine + Succinyl-CoA -> CoA + H+ + N2-Succinyl-L-arginine  (cytosol)
   Genes: WP_062463028.1

28. Succinylarginine dihydrolase, EC 3.5.3.23
   2 H+ + 2 H2O + N2-Succinyl-L-arginine -> CO2 + 2 Ammonium + N2-Succinyl-L-ornithine  (cytosol)
   Genes: HOP38_RS14850 [WP_006074821_1]

29. Succinylornithine transaminase, EC 2.6.1.81
   2-Oxoglutarate + N2-Succinyl-L-ornithine -> L-Glutamate + N2-Succinyl-L-glutamate 5-semialdehyde  (cytosol)
   Genes: HOP38_RS14850 [WP_006074821_1]

30. Succinylglutamic semialdehyde dehydrogenase, EC 1.2.1.71
   H2O + NAD+ + N2-Succinyl-L-glutamate 5-semialdehyde -> 2 H+ + NADH + N2-Succinyl-L-glutamate  (cytosol)
   Genes: WP_062463026.1

31. Succinylglutamate desuccinylase, EC 3.5.1.96
   H2O + N2-Succinyl-L-glutamate -> L-Glutamate + Succinate  (cytosol)
   Genes: WP_062460082.1

32. Aminopeptidase (pro-gly)
   H2O + L-Prolinylglycine -> Glycine + L-Proline  (cytosol)
   Genes: pepA [WP_006073199_1] or WP_062458094.1 or WP_062459795.1 or WP_062460667.1

33. Arginine decarboxylase, EC 4.1.1.19
   L-Arginine + H+ -> Agmatine + CO2  (periplasm)
   Genes: WP_038226350.1

34. Carbamoyl-phosphate synthase (glutamine-hydrolysing), EC 6.3.5.5
   2 ATP + L-Glutamine + H2O + Bicarbonate -> 2 ADP + Carbamoyl phosphate + L-Glutamate + 2 H+ + Phosphate  (cytosol)
   Genes: WP_062459864.1 or carA [WP_062459866_1] or (WP_062459864.1 and carA [WP_062459866_1])